FOLATE-SYN-GS1 in an organism or community that the file does not name
Subsystem of L_lactis_310 (DriesClose/Validation-PaRMMoSaHN), a genome-scale metabolic model of an organism or community that the file does not name. It holds 15 reactions and 3 genes.

1. GTP 7,8-8,9-dihydrolase (rxn00299_c0), EC 3.5.4.16
   H2O + GTP -> 2 H+ + Formate + 7,8-Dihydroneopterin 3'-triphosphate  (cytosol)
   Genes: MAHDIM_06575

2. formamidopyrimidine nucleoside triphosphate amidohydrolase (rxn03419_c0), EC 3.5.4.16
   H2O + Formamidopyrimidine nucleoside triphosphate <-> H+ + Formate + 2,5-Diaminopyrimidine nucleoside triphosphate  (cytosol)
   Genes: MAHDIM_06575

3. 2,5-Diaminopyrimidine nucleoside triphosphate mutase (rxn03421_c0), EC 3.5.4.16
   2,5-Diaminopyrimidine nucleoside triphosphate <-> 2,5-Diamino-6-(5'-triphosphoryl-3',4'-trihydroxy-2'-oxopentyl)- amino-4-oxopyrimidine  (cytosol)
   Genes: MAHDIM_06575

4. 2-Amino-4-hydroxy-6-(erythro-1,2,3-trihydroxypropyl) dihydropteridine triphosphate hydrolase (rxn03174_c0), EC 3.5.4.16
   2,5-Diamino-6-(5'-triphosphoryl-3',4'-trihydroxy-2'-oxopentyl)- amino-4-oxopyrimidine -> H2O + 7,8-Dihydroneopterin 3'-triphosphate  (cytosol)
   Genes: MAHDIM_06575

5. GTP 8,9-hydrolase (rxn00302_c0), EC 3.5.4.16
   H2O + GTP -> H+ + Formamidopyrimidine nucleoside triphosphate  (cytosol)
   Genes: MAHDIM_06575

6. 10-Formyltetrahydrofolate:L-glutamate ligase (ADP-forming) (rxn01210_c0), EC 6.3.2.12
   ATP + L-Glutamate + 10-Formyltetrahydrofolate -> Phosphate + H+ + ADP + 10-Formyl-THF-L-glutamate  (cytosol)
   Genes: MAHDIM_06590

7. 2-amino-4-hydroxy-6-hydroxymethyl-7,8-dihydropteridine:4-aminobenzoate 2-amino-4-hydroxydihydropteridine-6-methenyltransferase (rxn02200_c0), EC 2.5.1.15
   ABEE + 6-hydroxymethyl dihydropterin -> H2O + Dihydropteroate  (cytosol)

8. 7,8-dihydropteroate:L-glutamate ligase (ADP-forming) (rxn01603_c0), EC 6.3.2.12
   ATP + L-Glutamate + Dihydropteroate -> Phosphate + H+ + ADP + Dihydrofolate  (cytosol)
   Genes: MAHDIM_06590

9. 5,6,7,8-Tetrahydrofolate:NAD+ oxidoreductase (rxn00684_c0), EC 1.5.1.3, 1.5.1.4
   NAD + Tetrahydrofolate <-> H+ + NADH + Dihydrofolate  (cytosol)
   Genes: MAHDIM_06550

10. 5,6,7,8-Tetrahydrofolate:NADP+ oxidoreductase (rxn00686_c0), EC 1.5.1.3, 1.5.1.4
   NADP + Tetrahydrofolate <-> H+ + NADPH + Dihydrofolate  (cytosol)
   Genes: MAHDIM_06550

11. Dihydrofolate:NAD+ oxidoreductase (rxn01601_c0), EC 1.5.1.3, 1.5.1.4
   NAD + Dihydrofolate <-> H+ + NADH + Folate  (cytosol)
   Genes: MAHDIM_06550

12. Dihydrofolate:NADP+ oxidoreductase (rxn01602_c0), EC 1.5.1.3, 1.5.1.4
   H+ + NADPH + Folate -> NADP + Dihydrofolate  (cytosol)
   Genes: MAHDIM_06550

13. 5,6,7,8-tetrahydrofolate:NADP+ oxidoreductase (rxn12649_c0), EC 1.5.1.3, 1.5.1.4
   2 H+ + 2 NADPH + Folate -> 2 NADP + Tetrahydrofolate  (cytosol)
   Genes: MAHDIM_06550

14. 5,6,7,8-Tetrahydrofolate:NAD+ oxidoreductase (rxn14120_c0), EC 1.5.1.3, 1.5.1.4
   2 H+ + 2 NADH + Folate -> 2 NAD + Tetrahydrofolate  (cytosol)
   Genes: MAHDIM_06550

15. 2-amino-4-hydroxy-6-hydroxymethyl-7,8-dihydropteridine-diphosphate:4-aminobenzoate 2-amino-4-hydroxydihydropteridine-6-methenyltransferase (rxn02201_c0), EC 2.5.1.15
   ABEE + 2-Amino-4-hydroxy-6-hydroxymethyl-7-8-dihydropteridinediphosphate -> PPi + H+ + Dihydropteroate  (cytosol)